# Degradation of flavonoids - Mycobacterium tuberculosis Haarlem
KEGG pathway mtul00946
Organism: Mycobacterium tuberculosis Haarlem (Prokaryotes > Bacteria > Actinomycetota > Mycobacterium)
Projected from a reference pathway through KEGG orthologs, so not all of it need apply to this organism.
Class: Metabolism > Biosynthesis of other secondary metabolites

## Reactions
  Daidzin => Daidzein. Daidzin + H2O <=> Daidzein + beta-D-Glucose (R13051, EC 3.2.1.21). Catalysed by beta-glucosidase: TBHG_00186.
  Genistin => Genistein. Genistin + H2O <=> Genistein + beta-D-Glucose (R13052, EC 3.2.1.21). Catalysed by beta-glucosidase: TBHG_00186.
  Isoquercitrin => Quercetin. Isoquercitrin + H2O <=> Quercetin + beta-D-Glucose (R13065, EC 3.2.1.21). Catalysed by beta-glucosidase: TBHG_00186.
  Naringenin 7-O-beta-D-glucoside => Naringenin. Naringenin 7-O-beta-D-glucoside + H2O <=> Naringenin + beta-D-Glucose (R13081, EC 3.2.1.21). Catalysed by beta-glucosidase: TBHG_00186.
